DSM27147_S345.asm1 (Gibbons-Lab/2023_cdiff_venturelli), a genome-scale metabolic model of an organism or community that the file does not name: subsystems with one or two reactions
The model file names no subsystems; reactions are grouped by the subsystem or pathway that their identifiers have in BiGG, VMH, KEGG or MetaCyc, so a group may be only a fragment of its pathway.

Urea cycle and metabolism of amino groups
1. 4-Aminobutyraldehyde:NAD+ oxidoreductase (4ABUTD), EC 1.2.1.3
   4-Aminobutanal + H2O + NADP+ <=> 4-Aminobutanoate + 2 H+ + NADPH  (cytosol)

Transport, ABC system
1. GABA transport via ABC system  periplasm (4ABUTabcpp)
   4-Aminobutanoate [periplasm] + ATP [cytosol] + H2O [cytosol] => 4-Aminobutanoate [cytosol] + ADP [cytosol] + H+ [cytosol] + Phosphate [cytosol]
   Genes: DSM27147_S345_k141_27_41

Aromatic Acid Breakdown
1. Aldehyde dehydrogenase  4 hydroxyphenylacetaldehyde  NAD (4HALDD), EC 1.2.1.53
   4-Hydroxyphenylacetaldehyde + H2O + NAD+ <=> 4-Hydroxyphenylacetate + 2 H+ + NADH  (cytosol)
   Genes: DSM27147_S345_k141_269_84
2. OPET decarboxylase (OPETDC)
   5-Carboxy-2-oxohept-3-enedioate + H+ => 2-Hydroxyhepta-2-4-dienedioate + CO2  (cytosol)
   Genes: DSM27147_S345_k141_54_35

Cofactor and Prosthetic Group Biosynthesis, Thiamine Metabolism
1. 4 hydroxy benzyl alcohol dehydrogenase (4HBADH)
   4-Hydroxy-benzyl alcohol + NAD+ <=> 4-Hydroxybenzaldehyde + H+ + NADH  (cytosol)

Energy Production and Conversion
1. Salicin 6-phosphate glucohydrolase (6PHBG2)
   H2O + Salicin 6-phosphate <=> 2-(Hydroxymethyl)phenol + Beta D glucose 6 phosphate  (cytosol)
   Genes: DSM27147_S345_k141_34_32

Methylglyoxal Metabolism
1. Aminoacetone:oxygen oxidoreductase(deaminating)(flavin-containing) (AACTOOR), EC 1.4.3.21, 1.4.3.4, 1.4.3.6
   Aminoacetone + H2O + O2 => Hydrogen peroxide + Methylglyoxal + Ammonium  (cytosol)
2. Methylglyoxal synthase (MGSA), EC 4.2.3.3
   Dihydroxyacetone phosphate => Methylglyoxal + Phosphate  (cytosol)
   Genes: DSM27147_S345_k141_242_83 (can also be spontaneous)

Riboflavin metabolism
1. Acid phosphatase (FMN) (ACP1_FMN), EC 3.1.3.102, 3.1.3.2
   FMN C17H19N4O9P + H2O => Phosphate + Riboflavin C17H20N4O6  (cytosol)
   Genes: DSM27147_S345_k141_290_23

Vitamins and Cofactor Biosynthesis
1. Adenosylcobinamide-phosphate synthase (ADCPS2), EC 6.3.1.10
   Adenosyl-cobyric acid + D-1-Aminopropan-2-ol O-phosphate + ATP => Adenosyl cobinamide phosphate + ADP + H+ + Phosphate  (cytosol)

Vitamins & Cofactor Biosynthesis
1. MNXR85327 (ADOCBIAH), EC 3.5.1.90
   Adenosyl cobinamide + H2O <=> Adenosyl-cobyric acid + 1-Aminopropan-2-ol  (cytosol)

Nucleotides
1. ADPglucose diphosphatase (ADPGLC), EC 3.6.1.13, 3.6.1.21, 3.6.1.9
   ADPglucose + H2O => AMP + D-Glucose 1-phosphate + 2 H+  (cytosol)
   Genes: DSM27147_S345_k141_12_253

aminophosphonate metabolism
1. 2 aminoethylphosphonate pyruvate transaminase (AEPPYRTA), EC 2.6.1.37
   2-Aminoethylphosphonate + Pyruvate => Phosphonoacetaldehyde + L-Alanine + H+  (cytosol)
   Genes: DSM27147_S345_k141_168_29 and DSM27147_S345_k141_204_95
2. Phosphonoacetaldehyde hydrolase (PALDH), EC 3.11.1.1
   Phosphonoacetaldehyde + H2O => Acetaldehyde + Phosphate  (cytosol)
   Genes: DSM27147_S345_k141_204_95

Coenzymes and prosthetic groups
1. 4 amino 5 hydroxymethyl 2 methylpyrimidine synthetase (AHMMPS_1)
   5-amino-1-(5-phospho-D-ribosyl)imidazole + H2O => 4-Amino-5-hydroxymethyl-2-methylpyrimidine + Glycolaldehyde + 0.5 O2 + Phosphate  (cytosol)
   Genes: DSM27147_S345_k141_230_127
2. Heme B synthesis reaction (FCLT_2), EC 4.99.1.1
   Fe2+ + Protoporphyrin => 2 H+ + Protoheme  (cytosol)

IMP Biosynthesis
1. Phosphoribosylaminoimidazole carboxylase (AIRCr), EC 4.1.1.21
   5-amino-1-(5-phospho-D-ribosyl)imidazole + CO2 <=> 5-amino-1-(5-phospho-D-ribosyl)imidazole-4-carboxylate + H+  (cytosol)
   Genes: DSM27147_S345_k141_153_108

Nicotinate and nicotinamide metabolism
1. L-aspartate oxidase (ASPO2), EC 1.4.1.21
   L-Aspartate + NAD+ => 2 H+ + Iminoaspartate + NADH  (cytosol)
   Genes: DSM27147_S345_k141_148_43
2. L-aspartate oxidase (ASPO2y), EC 1.4.1.21
   L-Aspartate + NADP+ => 2 H+ + Iminoaspartate + NADPH  (cytosol)
   Genes: DSM27147_S345_k141_148_43

Lysine degradation
1. BUTCT2
   Acetoacetate + Butanoyl-CoA => Acetoacetyl-CoA + Butyrate (n-C4:0)  (cytosol)
   Genes: DSM27147_S345_k141_159_43 and DSM27147_S345_k141_159_44

ROS Detoxification
1. Catalase (CAT), EC 1.11.1.21, 1.11.1.6
   2 Hydrogen peroxide => 2 H2O + O2  (cytosol)
   Genes: DSM27147_S345_k141_82_148
2. Superoxide dismutase (SPODM), EC 1.15.1.1
   2 H+ + 2 Superoxide anion => Hydrogen peroxide + O2  (cytosol)
   Genes: DSM27147_S345_k141_12_390

Cell Envelope Biosynthesis, Cellulose Metabolism
1. Cellulose synthase  UDP forming (CELLS)
   H2O [cytosol] + 4 UDPglucose [cytosol] => Cellulose (n=4 repeating units) [periplasm] + 4 H+ [cytosol] + 4 UDP [cytosol]
   Genes: DSM27147_S345_k141_230_71

Other Amino Acid Metabolism
1. Choline dehydrogenase (CHOLD), EC 1.1.1.1
   Choline + NAD+ => Betaine aldehyde + H+ + NADH  (cytosol)
   Genes: DSM27147_S345_k141_34_110

Other function
1. Choline dehydrogenase  FAD dependent (CHOLD2), EC 1.1.99.1
   Choline + FAD => Betaine aldehyde + FADH2  (cytosol)
   Genes: DSM27147_S345_k141_34_7

Sulfite metabolism
1. Cyanide sulfurtransferase (CYANST), EC 2.8.1.1
   Hydrogen cyanide + Thiosulfate => H+ + Sulfite + Thiocyanate  (cytosol)
   Genes: DSM27147_S345_k141_153_12 or DSM27147_S345_k141_82_47
2. 3-Mercaptopyruvate:Cyanide Sulfurtransferase (HMR_6515)
   Mercaptopyruvate + Sulfite => Pyruvate + Thiosulfate  (cytosol)
   Genes: DSM27147_S345_k141_153_12 or DSM27147_S345_k141_82_47

Aromatic Compounds Degradation, Phenylacetyl CoA Catabolom
1. Cytochrome c reductase  pqq dependent (CYO4pp)
   2 Ferricytochrome c C42H52FeN8O6S2 [cytosol] + Reduced pyrroloquinoline-quinone [periplasm] => 2 Ferrocytochrome c C42H53FeN8O6S2 [cytosol] + Pyrroloquinoline-quinone [periplasm]
2. Phenethylamine pqq  oxidoreductase  deaminating (PEAMNO2pp)
   H2O + Phenethylamine + Pyrroloquinoline-quinone => Ammonium + Phenylacetaldehyde + Reduced pyrroloquinoline-quinone  (periplasm)
   Genes: DSM27147_S345_k141_290_36

Folate biosynthesis
1. DACL
   4-aminobenzoate-glutamate + H2O + H+ <=> 4-Aminobenzoate + D-Glutamate  (cytosol)
   Genes: DSM27147_S345_k141_204_84 or DSM27147_S345_k141_219_102

Polyprenyl Metabolism
1. DCPDPS
   Farnesyl diphosphate + 7 Isopentenyl diphosphate => (E,E,E,E,E,E,E,Z,Z) Decaprenyl diphosphate + 7 Diphosphate  (cytosol)
2. UDPDPS2
   (E,E,E,E,E,E,E,Z,Z) Decaprenyl diphosphate + Isopentenyl diphosphate + H+ => Diphosphate + Undecaprenyl diphosphate  (cytosol)

Energy Metabolism
1. Menaquinone:FAD oxidoreductase (FADMQOR)
   FADH2 + Menaquinone 8 => FAD + Menaquinol 8  (cytosol)
   Genes: DSM27147_S345_k141_160_5

Methane metabolism
1. Formate dehydrogenase (FDH), EC 1.2.1.2
   Formate + NAD+ => CO2 + NADH  (cytosol)
   Genes: DSM27147_S345_k141_219_247 or DSM27147_S345_k141_219_248

Iron uptake and metabolism
1. Ferripyoverdine complex formation  P putida KT2440 specific (FE3PYOVDL2)
   Iron (Fe3+) + Pyoverdine P putida specific <=> Ferrypyoverdine P putida KT2440 specific  (extracellular space)
   Genes: none (spontaneous)

Cholesterol metabolism
1. Farnesyltranstransferase (FRTT), EC 2.5.1.29
   Farnesyl diphosphate + Isopentenyl diphosphate => Geranylgeranyl diphosphate + Diphosphate  (cytosol)
   Genes: DSM27147_S345_k141_242_30
2. Hydroxymethylglutaryl CoA synthase (HMGCOAS), EC 2.3.3.10
   Acetoacetyl-CoA + Acetyl-CoA + H2O => CoA + H+ + Hydroxymethylglutaryl CoA  (cytosol)

Putative Transporters
1. 4-aminobutyrate/glutamate antiport (GLUABUTt7)
   4-Aminobutanoate [cytosol] + L-Glutamate [extracellular space] <=> 4-Aminobutanoate [extracellular space] + L-Glutamate [cytosol]
   Genes: DSM27147_S345_k141_230_7

Nucleotide Metabolism
1. Glutamyl-tRNA synthetase (GLUTRS_3)
   ATP + L-Glutamate + TRNA (Glu) => AMP + L-Glutamyl-tRNA(Glu) + Diphosphate  (cytosol)

Glyoxylate Metabolism
1. Glycerate kinase (GLYCK), EC 2.7.1.31
   ATP + (R)-Glycerate => 3-Phospho-D-glycerate + ADP + H+  (cytosol)
   Genes: DSM27147_S345_k141_34_27

Glutathione metabolism
1. Glutathione hydralase (periplasmic) (GTHRDH_syn), EC 3.4.19.13
   Reduced glutathione + H2O => Cys Gly + L-Glutamate  (cytosol)
   Genes: DSM27147_S345_k141_82_46

Hydrogen production
1. Bidirectional [NiFe] Hydrogenase (H2ASE_syn), EC 1.12.1.3, 1.12.1.5
   H+ + NADPH <=> Hydrogen + NADP+  (cytosol)

Nitrite metabolism
1. Hydroxylamine reductase (HAMR), EC 1.7.1.10, 1.7.99.1
   2 H+ + Hydroxylamine + NADH <=> H2O + NAD+ + Ammonium  (cytosol)
   Genes: DSM27147_S345_k141_269_124
2. NAR_syn_2
   Reduced ferredoxin + 2 H+ + Nitrate => Oxidized ferredoxin + H2O + Nitrite  (cytosol)
   Genes: DSM27147_S345_k141_269_112

Teichoic acid biosynthesis
1. Trans-hexaprenyltranstransferase (HEXTT), EC 2.5.1.-
   All trans Hexaprenyl diphosphate + Isopentenyl diphosphate => All-trans-Heptaprenyl diphosphate + Diphosphate  (cytosol)

Tyrosine metabolism
1. 2-hydroxyhepta-2,4-diene-1,7-dioate isomerase (HHDDI)
   2-Hydroxyhepta-2-4-dienedioate <=> 2-Oxohept-3-ene-1,7-dioate  (cytosol)
   Genes: DSM27147_S345_k141_54_35
2. 2-oxo-hept-3-ene-1,7-dioate hydratase (OHEDH), EC 4.2.1.-
   2-Oxohept-3-ene-1,7-dioate + H2O => 2,4-Dihydroxyhept-2-enedioate  (cytosol)

Citrate cycle (TCA cycle)
1. Isocitrate dehydrogenase (NAD) (ICDHx), EC 1.1.1.286, 1.1.1.41
   Isocitrate + NAD+ <=> 2-Oxoglutarate + CO2 + NADH  (cytosol)
   Genes: DSM27147_S345_k141_54_41

Fatty acid elongation
1. B-ketoacyl synthetase (palmitate, n-C16:0) (KAS8), EC 2.3.1.41, 2.3.1.85
   Acetyl-CoA + 20 H+ + 7 Malonyl CoA + 14 NADPH => 7 CO2 + 8 CoA + 6 H2O + Hexadecanoate (n-C16:0) + 14 NADP+  (cytosol)
   Genes: DSM27147_S345_k141_109_9

Anaplerotic Reactions
1. Malic enzyme (NAD) (ME1), EC 1.1.1.38, 1.1.1.39
   L-Malate + NAD+ => CO2 + NADH + Pyruvate  (cytosol)
   Genes: DSM27147_S345_k141_233_35
2. Inorganic diphosphatase (PPA), EC 3.6.1.1
   H2O + Diphosphate => H+ + 2 Phosphate  (cytosol)
   Genes: DSM27147_S345_k141_160_40

Photosynthesis
1. Mehler reaction (MEHLER), EC 1.6.3.2
   H+ + NADPH + 0.5 O2 => H2O + NADP+  (cytosol)
   Genes: DSM27147_S345_k141_12_398

Cysteine and methionine metabolism
1. METRR
   L-Methionine <=> D-Methionine  (cytosol)
   Genes: DSM27147_S345_k141_228_2 or DSM27147_S345_k141_269_266 or DSM27147_S345_k141_41_16

NAD Metabolism
1. Nicotinate-mononucleotide adenylyltransferase (NADS2), EC 6.3.5.1
   ATP + Deamino-NAD+ + L-Glutamine + H2O => AMP + L-Glutamate + H+ + NAD+ + Diphosphate  (cytosol)
   Genes: DSM27147_S345_k141_54_79

Channel-type facilitator
1. Nitrite transport, extracellular (NARK)
   Nitrite [cytosol] <=> Nitrite [extracellular space]
   Genes: DSM27147_S345_k141_219_297 or DSM27147_S345_k141_269_67
2. Cation Diffusion Facilitator (Cdf) Tcdb:2.A.4.2.3 (r2465_1)
   Zinc [extracellular space] => Zinc [cytosol]
   Genes: DSM27147_S345_k141_12_187 or DSM27147_S345_k141_152_69 or DSM27147_S345_k141_204_113 or DSM27147_S345_k141_219_200 or DSM27147_S345_k141_233_9 or DSM27147_S345_k141_269_174 or DSM27147_S345_k141_272_14

Other
1. Ammomnium proton dissociation (NH3c)
   H+ + Ammonia <=> Ammonium  (cytosol)
   Genes: none (spontaneous)

Biomass and maintenance functions
1. Nucleoside-triphosphatase (ATP) (NTP1), EC 3.6.1.15, 3.6.1.3, 3.6.1.5, 3.6.1.8, 3.6.3.1, 3.6.3.10, 3.6.3.11, 3.6.3.12, 3.6.3.14, 3.6.3.15, 3.6.3.16, 3.6.3.17, 3.6.3.18, 3.6.3.19, 3.6.3.2, 3.6.3.20, 3.6.3.21, 3.6.3.22, 3.6.3.23, 3.6.3.24, 3.6.3.25, 3.6.3.26, 3.6.3.27, 3.6.3.28, 3.6.3.29, 3.6.3.3, 3.6.3.30, 3.6.3.31, 3.6.3.32, 3.6.3.33, 3.6.3.34, 3.6.3.35, 3.6.3.36, 3.6.3.37, 3.6.3.38, 3.6.3.39, 3.6.3.4, 3.6.3.40, 3.6.3.41, 3.6.3.42, 3.6.3.43, 3.6.3.44, 3.6.3.46, 3.6.3.47, 3.6.3.48, 3.6.3.49, 3.6.3.5, 3.6.3.50, 3.6.3.51, 3.6.3.52, 3.6.3.53, 3.6.3.54, 3.6.3.6, 3.6.3.7, 3.6.3.8, 3.6.3.9, 3.6.4.1, 3.6.4.10, 3.6.4.11, 3.6.4.12, 3.6.4.13, 3.6.4.2, 3.6.4.3, 3.6.4.4, 3.6.4.5, 3.6.4.6, 3.6.4.7, 3.6.4.8, 3.6.4.9
   ATP + H2O => ADP + H+ + Phosphate  (cytosol)
   Genes: DSM27147_S345_k141_219_283 or DSM27147_S345_k141_230_149
2. ATP maintenance requirement (ATPM), EC 3.6.1.15, 3.6.1.3, 3.6.1.5
   ATP + H2O => ADP + H+ + Phosphate  (cytosol)

Photorespiration/Glyoxylate Degredation
1. Oxalate decarboxylase (OXADC), EC 4.1.1.2
   H+ + Oxalate => CO2 + Formate  (cytosol)
   Genes: DSM27147_S345_k141_269_38

Vitamin B6 metabolism
1. P52O
   2-Oxoglutarate + Pyridoxamine 5'-phosphate => D-Glutamate + Pyridoxal 5'-phosphate  (cytosol)
2. Pyridoxamine-pyruvic transaminase (PDYXPT_c)
   Pyridoxamine + Pyruvate <=> L-Alanine + Pyridoxal  (cytosol)

TCA cycle
1. Pyruvate carboxylase (PC), EC 6.4.1.1
   ATP + Bicarbonate + Pyruvate => ADP + H+ + Oxaloacetate + Phosphate  (cytosol)
   Genes: DSM27147_S345_k141_107_3
2. Pyruvate dehydrogenase (dihydrolipoamide dehydrogenase) reversible (PDHcr), EC 1.8.1.4
   Dihydrolipoamide + NAD+ => H+ + Lipoamide + NADH  (cytosol)
   Genes: DSM27147_S345_k141_34_107

Porphyrin and chlorophyll metabolism
1. PC2DHG
   Dihydrosirohydrochlorin + NADP+ => H+ + NADPH + Sirohydrochlorin  (cytosol)

Gluconeogenesis
1. Pyruvate dehydrogenase (lipoamide) (PDHa), EC 1.2.4.1
   H+ + Lipoamide + Pyruvate => S-Acetyldihydrolipoamide + CO2  (cytosol)
2. Pyruvate dehydrogenase (dihydrolipoamide) reversible (PDHbr), EC 2.3.1.12, 2.3.1.168
   S-Acetyldihydrolipoamide + CoA <=> Acetyl-CoA + Dihydrolipoamide  (cytosol)

CoA Biosynthesis
1. 4'-Phosphopantothenate:L-cysteine ligase (PPNCL3), EC 6.3.2.5
   D-4'-Phosphopantothenate + ATP + L-Cysteine => N-((R)-4-Phosphopantothenoyl)-L-cysteine + AMP + H+ + Diphosphate  (cytosol)
   Genes: DSM27147_S345_k141_230_29

Translation
1. Pseudouridylate synthase (PSUDS)
   Alpha-D-Ribose 5-phosphate + Uracil => H2O + Pseudouridine 5 phosphate  (cytosol)

FUM transport
1. Succinate:fumarate antiporter (SUCFUMt)
   Fumarate [extracellular space] + Succinate [cytosol] <=> Fumarate [cytosol] + Succinate [extracellular space]

Aminosugar metabolism
1. UDP-N-acetyl-D-glucosamine 2-epimerase (Hydrolysis) (UAG2EMA), EC 3.2.1.183, 5.1.3.14, 5.1.3.7
   H2O + UDP-N-acetyl-D-glucosamine <=> N-Acetyl-D-mannosamine + H+ + UDP  (cytosol)
   Genes: DSM27147_S345_k141_233_66

Amino sugar and nucleotide sugar metabolism
1. UAGHD
   H+ + NADH + UDP-N-acetyl-3-O-(1-carboxyvinyl)-D-glucosamine => NAD+ + UDP-N-acetylmuramate  (cytosol)
   Genes: DSM27147_S345_k141_219_296

Aromatic Compound degradation
1. 4-hydroxybenzaldehyde dehydrogenase (VNDH_2), EC 1.2.1.28, 1.2.1.64
   4-Hydroxybenzaldehyde + H2O + NAD+ <=> 4-Hydroxybenzoate + 2 H+ + NADH  (cytosol)